bin56_SPAdes_re-assembly_contigs.fa_assembly.RAST.mdl (vicru93/Community-scale-metabolic-modelling-in-AD): Porphyrin and chlorophyll metabolism
Organism: an organism or community that the file does not name
15 reactions.
The model file names no subsystems; reactions are grouped by the subsystem or pathway that their identifiers have in BiGG, VMH, KEGG or MetaCyc, so a group may be only a fragment of its pathway.

reaction | equation | compartment | EC | gene rule | PMID
rxn00029_c0: 5-aminolevulinate hydro-lyase (adding 5-aminolevulinate and cyclizing; porphobilinogen-forming) | 2 5-Aminolevulinate => 2 H2O + H+ + Porphobilinogen | cytosol | 4.2.1.24 | - | -
rxn00060_c0: porphobilinogen:(4-[2-carboxyethyl]-3-[carboxymethyl]pyrrol-2-yl)methyltransferase (hydrolysing) | 4 Porphobilinogen + H2O => Hydroxymethylbilane + 4 NH3 | cytosol | 2.5.1.61, 4.3.1.8 | - | -
rxn02264_c0: Hydroxymethylbilane hydro-lyase(cyclizing) | Hydroxymethylbilane => UroporphyrinogenIII + H2O | cytosol | 4.2.1.75 | - | -
rxn02287_c0: S-Adenosyl-L-methionine:uroporphyrin-III C-methyltransferase | 2 S-Adenosyl-L-methionine + UroporphyrinogenIII => 2 S-Adenosyl-homocysteine + H+ + Precorrin 2 | cytosol | 2.1.1.107 | - | -
rxn02774_c0: S-Adenosyl-L-methionine:uroporphyrin-III C-methyltransferase | Precorrin 2 + NAD => Sirohydrochlorin + NADH + 2 H+ | cytosol | 1.3.1.76 | - | -
rxn02056_c0: S-Adenosyl-L-methionine:uroporphyrin-III C-methyltransferase | Sirohydrochlorin + Fe2+ => 2 H+ + Siroheme | cytosol | 4.99.1.4 | - | -
rxn02288_c0: Uroporphyrinogen-III carboxy-lyase | 4 H+ + UroporphyrinogenIII => 4 CO2 + CoproporphyrinogenIII | cytosol | 4.1.1.37 | - | -
rxn04704_c0: coproporphyrinogen-III:S-adenosyl-L-methionine oxidoreductase(decarboxylating) | CoproporphyrinogenIII + 2 S-Adenosyl-L-methionine => 2 CO2 + 2 L-Methionine + ProtoporphyrinogenIX + 2 5'-Deoxyadenosine | cytosol | 1.3.98.3, 1.3.99.22 | - | -
rxn05029_c0: ATP:cobinamide Cobeta-adenosyltransferase | ATP + H+ + Cobinamide => Triphosphate + Adenosyl cobinamide | cytosol | 2.5.1.17 | - | -
rxn03536_c0: Adenosyl cobinamide kinase | Adenosyl cobinamide + ATP => Adenosyl cobinamide phosphate + ADP + H+ | cytosol | 2.7.1.156 | - | -
rxn03537_c0: Adenosyl cobinamide phosphate guanyltransferase | GTP + Adenosyl cobinamide phosphate => Adenosylcobinamide-GDP + PPi + H+ | cytosol | 2.7.7.62 | - | -
rxn03538_c0: Adenosylcobalamin 5'-phosphate synthase | alpha-Ribazole + Adenosylcobinamide-GDP => H+ + GMP + Calomide | cytosol | 2.7.8.26 | - | -
rxn02897_c0: Nicotinate-nucleotide:dimethylbenzimidazole phospho-D-ribosyltransferase | Nicotinate ribonucleotide + Dimethylbenzimidazole => H+ + Niacin + alpha-Ribazole 5'-phosphate | cytosol | 2.4.2.21 | - | -
rxn03150_c0: alpha-ribazole 5-phosphate phosphatase | alpha-Ribazole 5'-phosphate + H2O => alpha-Ribazole + Phosphate | cytosol | 3.1.3.73 | - | -
rxn00224_c0: protoheme ferro-lyase (protoporphyrin-forming) | Protoporphyrin + Fe2+ => Heme + 2 H+ | cytosol | 4.99.1.1 | - | -